AGORA2 Campylobacter coli 2685: Fatty acid oxidation
Organism: Campylobacter coli 2685
3 reactions and 6 genes.

1. Acetyl Coenzyme A Acp Transacylase (ACOATA), EC 2.3.1.38
   acyl carrier protein + Acetyl-CoA ⇌ Acetyl-ACP + Coenzyme A  (cytosol)
   Genes: (CCO112_RS04380 or CCO112_RS03990) and CCO112_RS06230

2. (3S)-3-Hydroxyacyl-CoA:NAD+ oxidoreductase (HACLCOAOR)
   (S)-3-Hydroxyacyl-CoA + Nicotinamide adenine dinucleotide ⇌ 3-Oxoacyl-CoA + proton + Nicotinamide adenine dinucleotide - reduced  (cytosol)
   Genes: WP_002792712.1

3. Palmitoyl-CoA:retinol O-acyltransferase (PCOAAT)
   O2 + Palmitoyl-CoA (n-C16:0CoA) + All-trans-Retinol → Retinyl Palmitate + Coenzyme A + Water  (cytosol)
   Genes: WP_002784232.1 or CCO112_RS08670